NAD metabolism in Clostridium butyricum 60E 3
Subsystem of AGORA2 Clostridium butyricum 60E 3, a genome-scale metabolic model of Clostridium butyricum 60E 3, version 2.01. It holds 18 reactions and 26 genes.

1. L-aspartate oxidase, EC 1.4.3.16
   L-aspartate + H2O + O2 => Hydrogen peroxide + Ammonium + Oxaloacetate  (cytosol)
   Genes: FF104_RS13965 or HMPREF1084_RS10535
   MetaNetX MNXR81763

2. L-aspartate oxidase, EC 1.4.3.16
   L-aspartate + Fumarate => H+ + Iminoaspartate + Succinate  (cytosol)

3. quinolinate synthase, EC 4.1.99.-
   Dihydroxyacetone phosphate + Iminoaspartate => 2 H2O + phosphate + quinolinate(2-)  (cytosol)
   Genes: 997898.4.2177.peg
   MetaNetX MNXR84092

4. Nicotinate-Nucleotide Diphosphorylase (Carboxylating), EC 2.4.2.19
   2 H+ + 5-Phospho-alpha-D-ribose 1-diphosphate + quinolinate(2-) => CO2 + Nicotinate D-ribonucleotide + Diphosphate  (cytosol)
   Genes: 997898.4.2175.peg
   Rhea 12736; KEGG R03348; MetaNetX MNXR101980

5. Nicotinate-Nucleotide Adenylyltransferase, EC 2.7.7.1, 2.7.7.18
   ATP + H+ + Nicotinate D-ribonucleotide => Deamino-NAD+ + Diphosphate  (cytosol)
   Genes: 997898.4.3232_4.peg
   Rhea 22863; KEGG R03005; MetaNetX MNXR101978

6. NAD synthase (nh3), EC 6.3.1.5, 6.3.5.1
   ATP + Deamino-NAD+ + Ammonium => AMP + H+ + NAD+ + Diphosphate  (cytosol)
   Genes: 997898.4.466.peg
   Rhea 21191; KEGG R00189; MetaNetX MNXR101897

7. NAD Synthase (Glutamine-Hydrolysing), EC 6.3.5.1
   ATP + Deamino-NAD+ + L-glutamine + H2O => AMP + L-glutamate + H+ + NAD+ + Diphosphate  (cytosol)
   Genes: HMPREF1084_RS02265 or WP_002579499.1
   Rhea 24387; KEGG R00257; MetaNetX MNXR97678

8. Nicotinate-nucleotide dimethylbenzimidazole phosphoribosyltransferase, EC 2.4.2.21
   5,6-Dimethylbenzimidazole + Nicotinate D-ribonucleotide => N1-(5-Phospho-alpha-D-ribosyl)-5,6-dimethylbenzimidazole + H+ + Nicotinate  (cytosol)
   Genes: cobT or HMPREF1084_RS19500
   MetaNetX MNXR3837

9. NAPRTase, EC 2.4.2.11
   H+ + Nicotinate + 5-Phospho-alpha-D-ribose 1-diphosphate => Nicotinate D-ribonucleotide + Diphosphate  (cytosol)
   Genes: HMPREF1084_RS09215 or FF104_RS12485
   MetaNetX MNXR101910

10. Nicotinate D-Ribonucleotide Phosphohydrolase, EC 3.1.3.-, 3.1.3.5
   H2O + Nicotinate D-ribonucleotide => Nicotinate D-ribonucleoside + phosphate  (cytosol)
   Genes: HMPREF1084_RS04525
   Rhea 30938; KEGG R03346; MetaNetX MNXR102027

11. nucleotide phosphatase, EC 2.4.2.1
   H+ + Nicotinate + alpha-D-Ribose 1-phosphate <=> Nicotinate D-ribonucleoside + phosphate  (cytosol)
   Genes: (HMPREF1084_RS09890 or HMPREF1084_RS10365 or HMPREF1084_RS09925) or (WP_002581140.1 or deoD or FF104_RS13210 or FF104_RS04680)
   MetaNetX MNXR3856

12. L-aspartate oxidase, EC 1.4.3.16
   L-aspartate + O2 => Hydrogen peroxide + H+ + Iminoaspartate  (cytosol)
   Genes: 997898.4.2176.peg
   MetaNetX MNXR81767

13. NAD Kinase, EC 2.7.1.23
   ATP + NAD+ => ADP + H+ + NADP+  (cytosol)
   Genes: HMPREF1084_RS07495
   Rhea 18632; KEGG R00104; MetaNetX MNXR101882

14. NAD kinase (dTTP), EC 2.7.1.23
   dTTP + NAD+ => dTDP + H+ + NADP+  (cytosol)
   Genes: HMPREF1084_RS07495
   MetaNetX MNXR94325

15. nicotinamide-nucleotide adenylyltransferase, EC 2.7.7.1, 2.7.7.18
   ATP + H+ + NMN => NAD+ + Diphosphate  (cytosol)
   Genes: WP_002582748.1 or HMPREF1084_RS15625
   Rhea 21363; KEGG R00137; MetaNetX MNXR95841

16. NMN phosphatase, EC 3.1.3.2
   ADP + H+ + NMN => ATP + N-Ribosylnicotinamide  (cytosol)
   Genes: HMPREF1084_RS03035
   MetaNetX MNXR4644

17. Purine-Nucleoside Phosphorylase, EC 2.4.2.-, 2.4.2.1
   phosphate + N-Ribosylnicotinamide <=> H+ + Nicotinamide + alpha-D-Ribose 1-phosphate  (cytosol)
   Genes: (HMPREF1084_RS09890 or HMPREF1084_RS10365 or HMPREF1084_RS09925) or (FF104_RS04680 or deoD or FF104_RS13210 or WP_002581140.1)
   KEGG R02294; MetaNetX MNXR103048

18. nicotinamidase, EC 3.5.1.19
   H2O + Nicotinamide => Nicotinate + Ammonium  (cytosol)
   Genes: HMPREF1084_RS07305
   MetaNetX MNXR83458